AGORA2 Staphylococcus lugdunensis N920143: Pyruvate metabolism
Organism: Staphylococcus lugdunensis N920143
28 reactions and 41 genes.

1. aldehyde dehydrogenase (aminoacetaldehyde, nad[c]) (AACGLYDH), EC 1.2.1.3
   Aminoacetaldehyde + Water + Nicotinamide adenine dinucleotide <-> Glycine + 2 proton + Nicotinamide adenine dinucleotide - reduced  (cytosol)
   Genes: WP_002478953.1 or SLUG_RS05140 or SLUG_RS04625 or WP_002477933.1 or WP_002460439.1

2. Acyl-CoA hydrolase (ACOAH)
   Acyl coenzyme A + Water <-> R total + Coenzyme A + 2 proton  (cytosol)
   Genes: SLUG_RS05365

3. acetoin dehydrogenase (ACTD), EC 1.1.1.5
   (R)-Acetoin + Nicotinamide adenine dinucleotide -> Diacetyl + proton + Nicotinamide adenine dinucleotide - reduced  (cytosol)
   Genes: SLUG_RS06045

4. (R)-Acetoin racemase (ACTNR)
   (R)-Acetoin <-> (S)-Acetoin  (cytosol)
   Genes: SLUG_RS08430 or WP_002478306.1

5. (S)-alpha-hydroxyglutarate dehydrogenase (AHGDH)
   Nicotinamide adenine dinucleotide + (S)-2-Hydroxyglutarate <-> 2-Oxoglutarate + proton + Nicotinamide adenine dinucleotide - reduced  (cytosol)
   Genes: WP_002478031.1

6. 2-Oxogluterate synthase (AKGS), EC 1.2.4.2, 1.8.1.4, 2.3.1.61
   Carbon dioxide + Nicotinamide adenine dinucleotide - reduced + Succinyl-CoA -> 2-Oxoglutarate + Coenzyme A + Nicotinamide adenine dinucleotide  (cytosol)
   Genes: SLUG_RS07570 or SLUG_RS07565

7. alcohol dehydrogenase (glycerol) (ALCD19), EC 1.1.1.1
   D-Glyceraldehyde + proton + Nicotinamide adenine dinucleotide - reduced <-> Glycerol + Nicotinamide adenine dinucleotide  (cytosol)
   Genes: WP_002478604.1 or SLUG_RS11080 or WP_002478916.1

8. Dihydroxyacetone phosphotransferase (DHAPT), EC 2.7.1.121
   glycerone + Phosphoenolpyruvate -> Dihydroxyacetone phosphate + Pyruvate  (cytosol)
   Genes: SLUG_RS10815 or SLUG_RS10815

9. 2-aceto-2-hydroxybutanoate synthase (ACHBS), EC 2.2.1.6
   2-Oxobutanoate + proton + Pyruvate -> (S)-2-Aceto-2-hydroxybutanoate + Carbon dioxide  (cytosol)
   Genes: WP_014533211.1

10. D-Lactate Dehydrogenase (LDH_D), EC 1.1.1.28
   D-lactate + Nicotinamide adenine dinucleotide <-> proton + Nicotinamide adenine dinucleotide - reduced + Pyruvate  (cytosol)
   Genes: (SLUG_RS02060 or SLUG_RS02310) or (SLUG_RS02060 or SLUG_RS02310)

11. pyruvate formate lyase (PFL), EC 2.3.1.54
   Coenzyme A + Pyruvate -> Acetyl-CoA + Formate  (cytosol)
   Genes: SLUG_RS00825 or SLUG_RS00830

12. acetaldehyde dehydrogenase (acetylating) (ACALD), EC 1.2.1.10
   Acetaldehyde + Coenzyme A + Nicotinamide adenine dinucleotide <-> Acetyl-CoA + proton + Nicotinamide adenine dinucleotide - reduced  (cytosol)

13. Acetyl-CoA:carbon-dioxide ligase (ADP-forming) (ACCOACL), EC 6.4.1.2
   Acetyl-CoA + Carboxybiotin-carboxyl-carrier protein -> Holocarboxylase (biotin covalent bound to Lys residue of apoC) + Malonyl-CoA  (cytosol)
   Genes: SLUG_RS06215 and SLUG_RS06220

14. phosphotransacetylase (PTAr), EC 2.3.1.8
   Acetyl-CoA + hydrogenphosphate <-> Acetyl phosphate + Coenzyme A  (cytosol)
   Genes: pta [WP_002459883.1] or SLUG_RS11145

15. acetate kinase (ACKr), EC 2.7.2.1
   Acetate + ATP <-> Acetyl phosphate + ADP  (cytosol)
   Genes: SLUG_RS06165 or AL499_RS00470 [WP_002458863.1]

16. acylphosphatase (2) (ACYP_2), EC 3.6.1.7
   Acetyl phosphate + Water -> Acetate + proton + hydrogenphosphate  (cytosol)
   Genes: SLUG_RS07525

17. pyruvate oxidase (POX), EC 1.2.2.2
   Water + Pyruvate + Ubiquinone-8 -> Acetate + Carbon dioxide + Ubiquinol-8  (cytosol)
   Genes: SLUG_RS02195 or SLUG_RS02195

18. pyruvate decarboxylase (PYRDC), EC 4.1.1.1
   proton + Pyruvate -> Acetaldehyde + Carbon dioxide  (cytosol)
   Genes: (WP_002460779.1 or SLUG_RS00985) or (WP_002460779.1 or SLUG_RS00985)

19. pyruvate oxidase (PYROX), EC 1.2.3.3
   proton + O2 + hydrogenphosphate + Pyruvate -> Acetyl phosphate + Carbon dioxide + Hydrogen peroxide  (cytosol)
   Genes: WP_002478603.1

20. Hydroxyacylglutathione Hydrolase (GLYOX), EC 3.1.2.6
   Water + (R)-S-lactoylglutathionate(1-) -> Reduced glutathione + proton + D-lactate  (cytosol)
   Genes: SLUG_RS06895 or AL499_RS01205 [WP_002459013.1]

21. D-Lactate dehydrogenase irreversible (D_LACD), EC 1.1.2.4, 1.1.2.5
   2 Ferricytochrome c + D-lactate -> 2 Ferrocytochrome C + 2 proton + Pyruvate  (cytosol)
   Genes: SLUG_RS02310 or SLUG_RS02060

22. D-lactate dehydrogenase (LDH_D2), EC 1.1.2.4
   D-lactate + Ubiquinone-8 -> Pyruvate + Ubiquinol-8  (cytosol)
   Genes: SLUG_RS02060 or SLUG_RS02310

23. Lactaldehyde Dehydrogenase (LCADi), EC 1.2.1.22
   Water + (S)-lactaldehyde + Nicotinamide adenine dinucleotide -> 2 proton + L-lactate + Nicotinamide adenine dinucleotide - reduced  (cytosol)
   Genes: SLUG_RS02325

24. S lactate acetaldehyde lyase formate forming (LACL)
   L-lactate -> Acetaldehyde + Formate  (cytosol)
   Genes: SLUG_RS04535

25. L-Lactate dehydrogenase, irreversible (L_LACD)
   2 Ferricytochrome c + L-lactate -> 2 Ferrocytochrome C + 2 proton + Pyruvate  (cytosol)
   Genes: SLUG_RS00365 or SLUG_RS02215 or AL499_RS07075 [WP_002460942.1] or WP_002478606.1

26. L-Lactate dehydrogenase (ubiquinone) (L_LACD2), EC 1.1.2.3
   L-lactate + Ubiquinone-8 -> Pyruvate + Ubiquinol-8  (cytosol)
   Genes: SLUG_RS00365 or SLUG_RS02215 or AL499_RS07075 [WP_002460942.1] or WP_002478606.1

27. L-Lactate dehydrogenase (menaquinone) (L_LACD3), EC 1.1.2.3
   L-lactate + Menaquinone 8 -> Menaquinol 8 + Pyruvate  (cytosol)
   Genes: SLUG_RS02215 or SLUG_RS00365 or WP_002478606.1 or AL499_RS07075 [WP_002460942.1]

28. Malic Enzyme (NADP) (ME2), EC 1.1.1.40
   L-malate + Nicotinamide adenine dinucleotide phosphate -> Carbon dioxide + Nicotinamide adenine dinucleotide phosphate - reduced + Pyruvate  (cytosol)
   Genes: SLUG_RS06210